Cholesterol metabolism in Escherichia coli 4 0522
Subsystem of AGORA2 Escherichia coli 4 0522, a genome-scale metabolic model of Escherichia coli 4 0522, version 2.01. It holds 5 reactions and 5 genes.

- Dimethylallyl diphosphate + Isopentenyl diphosphate -> Geranyl diphosphate + Diphosphate in the cytosol. Dimethylallyltranstransferase (EC 2.5.1.1), encoded by unknown genes and EC40522_RS09495 and (WP_000347235.1 or EC40522_RS23830).
- Geranyl diphosphate + Isopentenyl diphosphate -> Farnesyl diphosphate + Diphosphate in the cytosol. Geranyltranstransferase (EC 2.5.1.10), encoded by ((EC40522_RS23830 or WP_000347235.1) and unknown genes and EC40522_RS09495) or (WP_000347235.1 or EC40522_RS23830).
- Farnesyl diphosphate + Isopentenyl diphosphate -> 2-trans,6-trans,10-trans-geranylgeranyl diphosphate(3-) + Diphosphate in the cytosol. Farnesyltranstransferase (EC 2.5.1.29), encoded by EC40522_RS09495.
- Farnesyl diphosphate + Isopentenyl diphosphate -> Diphosphate + trans,trans,cis-Geranylgeranyl diphosphate in the cytosol. Farnesyltranstransferase (Trans, Trans, Cis-Geranylgeranyl Diphosphate-Generating) (EC 2.5.1.-), encoded by EC40522_RS22485.
- H+ + NADH + O2 + squalene -> (S)-2,3-epoxysqualene + H2O + NAD+ in the cytosol. Squalene epoxidase (nad[c]), encoded by WP_000649829.1.